One subsystem of Deinococcus radiodurans R1 SEED model (ModelSEED/ProjectNotebooks), a genome-scale metabolic model of Deinococcus radiodurans R1 = ATCC 13939 = DSM 20539: 9 reactions and 9 genes.

reaction | equation | compartment | EC | gene rule | PMID
5-Amino-2-oxopentanoate:2-oxoglutarate aminotransferase | 2-Oxoglutarate + L-histidinol-phosphate ⇌ L-Glutamate + imidazole acetol-phosphate | cytosol | 2.6.1.9 | peg.2640 | -
L-Histidinol-phosphate phosphohydrolase | H2O + L-histidinol-phosphate → Phosphate + H+ + L-Histidinol | cytosol | 3.1.3.15 | peg.652 | -
L-Histidinol:NAD+ oxidoreductase | NAD + L-Histidinol ⇌ NADH + H+ + L-Histidinal | cytosol | 1.1.1.23 | peg.2322 | -
L-Histidinal:NAD+ oxidoreductase | H2O + NAD + L-Histidinal ⇌ NADH + 2 H+ + L-Histidine | cytosol | 1.1.1.23 | peg.2322 | -
1-(5-Phospho-D-ribosyl)-ATP:pyrophosphate phosphoribosyl-transferase | ATP + PRPP → PPi + Phosphoribosyl-ATP | cytosol | 2.4.2.17 | peg.1626 and peg.1627 | -
Phosphoribosyl-ATP pyrophosphohydrolase | H2O + Phosphoribosyl-ATP → PPi + Phosphoribosyl-AMP | cytosol | 3.6.1.31 | peg.915 | -
1-(5-phospho-D-ribosyl)-AMP 1,6-hydrolase | H2O + Phosphoribosyl-AMP ⇌ phosphoribosylformiminoaicar-phosphate | cytosol | 3.5.4.19 | peg.915 | -
Imidazole-glycerol-3-phosphate synthase | L-Glutamine + phosphoribulosylformimino-AICAR-phosphate → L-Glutamate + H+ + D-erythro-imidazol-glycerol-phosphate + AICAR | cytosol | 2.4.2.- | peg.608 and peg.914 | -
D-erythro-1-(Imidazol-4-yl)glycerol 3-phosphate hydro-lyase | D-erythro-imidazol-glycerol-phosphate → H2O + imidazole acetol-phosphate | cytosol | 4.2.1.19 | peg.606 | -

Genes: peg.2640, peg.652, peg.2322, peg.1626, peg.1627, peg.915, peg.606, peg.608, peg.914

Subsystem: Histidine Biosynthesis